A KEGG organism pathway
Organism: Chrysoperla carnea (Eukaryotes > Animals > Insects > other Insecta)
The steps and any description are KEGG's general ones. This genome's genes are matched to them by orthology.

Reaction sequence 1:
(1) ADP => dADP. dADP + Thioredoxin disulfide + H2O <=> Thioredoxin + ADP (R02017, EC 1.17.4.1). Catalysed by ribonucleoside-diphosphate reductase subunit M1: RnrL (123295515); ribonucleoside-diphosphate reductase subunit M2: RnrS (123298625).
(2) dADP <=> dATP. ATP + dADP <=> ADP + dATP (R01137, EC 2.7.4.6). Catalysed by nucleoside-diphosphate kinase: awd (123294898), nmdyn-D6 (123300761).
(3) New starting compound: GDP => dGDP. dGDP + Thioredoxin disulfide + H2O <=> GDP + Thioredoxin (R02019, EC 1.17.4.1). Catalysed by ribonucleoside-diphosphate reductase subunit M1: RnrL; ribonucleoside-diphosphate reductase subunit M2: RnrS.
(4) dGDP <=> dGTP. ATP + dGDP <=> ADP + dGTP (R01857, EC 2.7.4.6). Catalysed by nucleoside-diphosphate kinase: awd, nmdyn-D6.
(5) New starting compound: CDP => dCDP. dCDP + Thioredoxin disulfide + H2O <=> Thioredoxin + CDP (R02024, EC 1.17.4.1). Catalysed by ribonucleoside-diphosphate reductase subunit M1: RnrL; ribonucleoside-diphosphate reductase subunit M2: RnrS.
(6) dCDP <=> dCTP. ATP + dCDP <=> ADP + dCTP (R02326, EC 2.7.4.6). Catalysed by nucleoside-diphosphate kinase: awd, nmdyn-D6.
(7) New starting compound: UDP <=> dUDP. dUDP + Thioredoxin disulfide + H2O <=> Thioredoxin + UDP (R02018, EC 1.17.4.1). Catalysed by ribonucleoside-diphosphate reductase subunit M1: RnrL; ribonucleoside-diphosphate reductase subunit M2: RnrS.
(8) dUDP <=> dUTP. ATP + dUDP <=> ADP + dUTP (R02331, EC 2.7.4.6). Catalysed by nucleoside-diphosphate kinase: awd, nmdyn-D6.

Reaction sequence 2:
(1) AMP => IMP. AMP + H2O <=> IMP + Ammonia (R00181, EC 3.5.4.6). Catalysed by AMP deaminase: 123292225.
(2) IMP => Inosine. IMP + H2O <=> Inosine + Orthophosphate (R01126, EC 3.1.3.5). Catalysed by 5'-nucleotidase: Nt5b (123299942), 123302768; 5'-nucleotidase: 123300949.
(3) From the substrate of step 1: AMP => Adenosine. AMP + H2O <=> Adenosine + Orthophosphate (R00183, EC 3.1.3.5). Catalysed by 5'-nucleotidase: Nt5b, 123302768; 5'-nucleotidase: 123300949.
(4) Adenosine => Inosine. Adenosine + H2O <=> Inosine + Ammonia (R01560, EC 3.5.4.4). Catalysed by adenosine deaminase CECR1: 123292481, 123292743, 123294702, 123301134.
(5) Inosine <=> Hypoxanthine. Inosine + Orthophosphate <=> Hypoxanthine + alpha-D-Ribose 1-phosphate (R01863, EC 2.4.2.1). Catalysed by purine-nucleoside phosphorylase: 123298056, 123299280.
(6) Hypoxanthine => Xanthine. Hypoxanthine + NAD+ + H2O <=> Xanthine + NADH + H+ (R01768, EC 1.17.1.4). Catalysed by xanthine dehydrogenase/oxidase: 123294646, 123294737, 123295492, 123296600, 123296601, ry (123296897), 123296898, 123296899. Alternatively: Hypoxanthine + Oxygen + H2O <=> Xanthine + Hydrogen peroxide (R01769, EC 1.17.3.2). Catalysed by xanthine dehydrogenase/oxidase: 123294646, 123294737, 123295492, 123296600, 123296601, ry, 123296898, 123296899.
(7) Xanthine => Urate. Xanthine + NAD+ + H2O <=> Urate + NADH + H+ (R02103, EC 1.17.1.4). Catalysed by xanthine dehydrogenase/oxidase: 123294646, 123294737, 123295492, 123296600, 123296601, ry, 123296898, 123296899. Alternatively: Xanthine + H2O + Oxygen <=> Urate + Hydrogen peroxide (R02107, EC 1.17.3.2). Catalysed by xanthine dehydrogenase/oxidase: 123294646, 123294737, 123295492, 123296600, 123296601, ry, 123296898, 123296899.

Reaction sequence 3:
(1) UDP <=> dUDP. Reaction R02018 (RnrL, RnrS), as in step 7 of reaction sequence 1.
(2) dUDP <=> dUTP. Reaction R02331 (awd, nmdyn-D6), as in step 8 of reaction sequence 1.
(3) dUTP => dUMP. dUTP + H2O <=> dUMP + Diphosphate (R02100, EC 3.6.1.23). Catalysed by dUTP diphosphatase: dUTPase (123300005), 123301396, 123301417, 123302813.
(4) dUMP => dTMP. dUMP + 5,10-Methylenetetrahydrofolate <=> Dihydrofolate + dTMP (R02101, EC 2.1.1.45). Catalysed by thymidylate synthase: 123293507.
(5) dTMP => dTDP. ATP + dTMP <=> ADP + dTDP (R02094, EC 2.7.4.9). Catalysed by dTMP kinase: 123298967.
(6) dTDP <=> dTTP. ATP + dTDP <=> ADP + dTTP (R02093, EC 2.7.4.6). Catalysed by nucleoside-diphosphate kinase: awd, nmdyn-D6.

Reaction sequence 4:
(1) IMP => N6-(1,2-Dicarboxyethyl)-AMP. GTP + IMP + L-Aspartate <=> GDP + Orthophosphate + N6-(1,2-Dicarboxyethyl)-AMP (R01135, EC 6.3.4.4). Catalysed by adenylosuccinate synthase: Adss (123291801).
(2) N6-(1,2-Dicarboxyethyl)-AMP => AMP. N6-(1,2-Dicarboxyethyl)-AMP <=> Fumarate + AMP (R01083, EC 4.3.2.2). Catalysed by adenylosuccinate lyase: Adsl (123296640).
(3) AMP <=> ADP. ATP + AMP <=> 2 ADP (R00127, EC 2.7.4.3). Catalysed by adenylate kinase: 123293615, Ak2 (123302308), Ak1 (123306071); adenylate kinase: Ak6 (123302405). Alternatively: Nucleoside triphosphate + AMP <=> NDP + ADP (R00333, EC 2.7.4.10). Catalysed by nucleoside-triphosphate--adenylate kinase: Ak3 (123302189).
(4) ADP <=> ATP. ATP + NDP <=> ADP + Nucleoside triphosphate (R00331, EC 2.7.4.6). Catalysed by nucleoside-diphosphate kinase: awd, nmdyn-D6.

Reaction sequence 5:
(1) IMP => Xanthosine 5'-phosphate. IMP + NAD+ + H2O <=> Xanthosine 5'-phosphate + NADH + H+ (R01130, EC 1.1.1.205). Catalysed by IMP dehydrogenase: ras (123302138).
(2) Xanthosine 5'-phosphate => GMP. ATP + Xanthosine 5'-phosphate + Ammonia <=> AMP + Diphosphate + GMP (R01230, EC 6.3.5.2). Catalysed by GMP synthase (glutamine-hydrolysing): bur (123300149). Alternatively: ATP + Xanthosine 5'-phosphate + L-Glutamine + H2O <=> AMP + Diphosphate + GMP + L-Glutamate (R01231, EC 6.3.5.2). Catalysed by GMP synthase (glutamine-hydrolysing): bur.
(3) GMP <=> GDP. ATP + GMP <=> ADP + GDP (R00332, EC 2.7.4.8). Catalysed by guanylate kinase: 123299918.
(4) GDP <=> GTP. ATP + GDP <=> ADP + GTP (R00330, EC 2.7.4.6). Catalysed by nucleoside-diphosphate kinase: awd, nmdyn-D6.

Reaction sequence 6:
(1) UMP <=> UDP. ATP + UMP <=> ADP + UDP (R00158, EC 2.7.4.14). Catalysed by UMP-CMP kinase: Dak1 (123290661); UMP-CMP kinase 2, mitochondrial: 123293849, 123293851.
(2) UDP <=> UTP. ATP + UDP <=> ADP + UTP (R00156, EC 2.7.4.6). Catalysed by nucleoside-diphosphate kinase: awd, nmdyn-D6.
(3) UTP => CTP. ATP + UTP + Ammonia <=> ADP + Orthophosphate + CTP (R00571, EC 6.3.4.2). Catalysed by CTP synthase: Ctps (123290853). Alternatively: ATP + UTP + L-Glutamine + H2O <=> ADP + Orthophosphate + CTP + L-Glutamate (R00573, EC 6.3.4.2). Catalysed by CTP synthase: Ctps.
(4) CTP <=> CDP. ATP + CDP <=> ADP + CTP (R00570, EC 2.7.4.6). Catalysed by nucleoside-diphosphate kinase: awd, nmdyn-D6.

Reaction sequence 7:
(1) GMP => Guanosine. GMP + H2O <=> Guanosine + Orthophosphate (R01227, EC 3.1.3.5). Catalysed by 5'-nucleotidase: Nt5b, 123302768; 5'-nucleotidase: 123300949.
(2) Guanosine <=> Guanine. Guanosine + Orthophosphate <=> Guanine + alpha-D-Ribose 1-phosphate (R02147, EC 2.4.2.1). Catalysed by purine-nucleoside phosphorylase: 123298056, 123299280.
(3) Guanine => Xanthine. Guanine + H2O <=> Xanthine + Ammonia (R01676, EC 3.5.4.3). Catalysed by guanine deaminase: 123300140, 123301758.
(4) Xanthine => Urate. Reaction R02103 (123294646, 123294737, 123295492, 123296600, 123296601, ry, 123296898, 123296899), as in step 7 of reaction sequence 2. Alternatively: Reaction R02107 (123294646, 123294737, 123295492, 123296600, 123296601, ry, 123296898, 123296899), as in step 7 of reaction sequence 2.

Further reactions:
- Adenine <=> AMP. AMP + Diphosphate <=> Adenine + 5-Phospho-alpha-D-ribose 1-diphosphate (R00190, EC 2.4.2.7). Catalysed by adenine phosphoribosyltransferase: Aprt (123299116).
- GDP => GMP. GDP + H2O <=> GMP + Orthophosphate (R00328, EC 3.6.1.6). Catalysed by ectonucleoside triphosphate diphosphohydrolase 5/6: NTPase (123293774); soluble calcium-activated nucleotidase 1: 123294525.
- GMP => IMP. IMP + Ammonia + NADP+ <=> GMP + NADPH + H+ (R01134, EC 1.7.1.7). Catalysed by GMP reductase: 123306091.
- dGMP => Deoxyguanosine. dGMP + H2O <=> Deoxyguanosine + Orthophosphate (R01968, EC 3.1.3.5, 3.1.3.89). Catalysed by 5'-nucleotidase: Nt5b, 123302768; 5'-deoxynucleotidase: 123302253; 5'-nucleotidase: 123300949.
- Deoxyguanosine <=> Guanine. Deoxyguanosine + Orthophosphate <=> Guanine + 2-Deoxy-D-ribose 1-phosphate (R01969, EC 2.4.2.1). Catalysed by purine-nucleoside phosphorylase: 123298056, 123299280.
- dGMP <=> dGDP. ATP + dGMP <=> ADP + dGDP (R02090, EC 2.7.4.8). Catalysed by guanylate kinase: 123299918.
- UMP => Uridine. UMP + H2O <=> Uridine + Orthophosphate (R00963, EC 3.1.3.5). Catalysed by 5'-nucleotidase: Nt5b, 123302768; 5'-nucleotidase: 123300949.
- Uridine => UMP. ATP + Uridine <=> ADP + UMP (R00964, EC 2.7.1.48). Catalysed by uridine kinase: Uck (123294129), l(2)k01209 (123299283).
- Uridine => UMP. GTP + Uridine <=> GDP + UMP (R00968, EC 2.7.1.48). Catalysed by uridine kinase: Uck, l(2)k01209.
- Uridine <=> Uracil. Uridine + Orthophosphate <=> Uracil + alpha-D-Ribose 1-phosphate (R01876, EC 2.4.2.3). Catalysed by uridine phosphorylase: 123306161.
- CMP => Cytidine. CMP + H2O <=> Cytidine + Orthophosphate (R00511, EC 3.1.3.5, 3.1.3.91). Catalysed by 5'-nucleotidase: Nt5b, 123302768; 5'-nucleotidase: 123300949; 7-methylguanosine nucleotidase: 123292700, cN-IIIB (123293282).
- Cytidine => CMP. ATP + Cytidine <=> ADP + CMP (R00513, EC 2.7.1.48). Catalysed by uridine kinase: Uck, l(2)k01209.
- CMP <=> CDP. ATP + CMP <=> ADP + CDP (R00512, EC 2.7.4.14). Catalysed by UMP-CMP kinase: Dak1; UMP-CMP kinase 2, mitochondrial: 123293849, 123293851.
- Cytidine => CMP. GTP + Cytidine <=> GDP + CMP (R00517, EC 2.7.1.48). Catalysed by uridine kinase: Uck, l(2)k01209.
- Cytidine => Uridine. Cytidine + H2O <=> Uridine + Ammonia (R01878, EC 3.5.4.5). Catalysed by cytidine deaminase: 123300744.
- dCMP => dUMP. dCMP + H2O <=> dUMP + Ammonia (R01663, EC 3.5.4.12). Catalysed by dCMP deaminase: 123298099.
- dUMP => dUDP. ATP + dUMP <=> ADP + dUDP (R02098, EC 2.7.4.9). Catalysed by dTMP kinase: 123298967.
- dUMP => Deoxyuridine. dUMP + H2O <=> Deoxyuridine + Orthophosphate (R02102, EC 3.1.3.5, 3.1.3.89). Catalysed by 5'-nucleotidase: Nt5b, 123302768; 5'-deoxynucleotidase: 123302253; 5'-nucleotidase: 123300949.
- Deoxyuridine => dUMP. ATP + Deoxyuridine <=> ADP + dUMP (R02099, EC 2.7.1.21). Catalysed by thymidine kinase: 123295306.
- dCMP => Deoxycytidine. dCMP + H2O <=> Deoxycytidine + Orthophosphate (R01664, EC 3.1.3.5, 3.1.3.89). Catalysed by 5'-nucleotidase: Nt5b, 123302768; 5'-deoxynucleotidase: 123302253; 5'-nucleotidase: 123300949.
- dCMP <=> dCDP. ATP + dCMP <=> ADP + dCDP (R01665, EC 2.7.4.14). Catalysed by UMP-CMP kinase: Dak1; UMP-CMP kinase 2, mitochondrial: 123293849, 123293851.
- Deoxycytidine => Deoxyuridine. Deoxycytidine + H2O <=> Deoxyuridine + Ammonia (R02485, EC 3.5.4.5). Catalysed by cytidine deaminase: 123300744.
- dTMP => Thymidine. dTMP + H2O <=> Thymidine + Orthophosphate (R01569, EC 3.1.3.5, 3.1.3.89). Catalysed by 5'-nucleotidase: Nt5b, 123302768; 5'-deoxynucleotidase: 123302253; 5'-nucleotidase: 123300949.
- Thymidine => dTMP. ATP + Thymidine <=> ADP + dTMP (R01567, EC 2.7.1.21). Catalysed by thymidine kinase: 123295306.
- Adenosine <=> AMP. ATP + Adenosine <=> ADP + AMP (R00185, EC 2.7.1.20). Catalysed by adenosine kinase: Adk2 (123300850), 123301843.
- Adenosine <=> Adenine. Adenosine + Orthophosphate <=> Adenine + alpha-D-Ribose 1-phosphate (R01561, EC 2.4.2.1). Catalysed by purine-nucleoside phosphorylase: 123298056, 123299280.
- Xanthosine 5'-phosphate => Xanthosine. Xanthosine 5'-phosphate + H2O <=> Xanthosine + Orthophosphate (R02719, EC 3.1.3.5). Catalysed by 5'-nucleotidase: Nt5b, 123302768; 5'-nucleotidase: 123300949.
- Xanthosine <=> Xanthine. Xanthosine + Orthophosphate <=> Xanthine + alpha-D-Ribose 1-phosphate (R02297, EC 2.4.2.1). Catalysed by purine-nucleoside phosphorylase: 123298056, 123299280.
- ATP => ADP. ATP + H2O <=> ADP + Orthophosphate (R00086, EC 3.6.1.15). Catalysed by nucleoside-triphosphatase: 123292863.
- XTP => Xanthosine 5'-phosphate. XTP + H2O <=> Xanthosine 5'-phosphate + Diphosphate (R02720, EC 3.6.1.66). Catalysed by XTP/dITP diphosphohydrolase: 123305618.
- dIDP <=> dITP. ATP + dIDP <=> ADP + dITP (R03530, EC 2.7.4.6). Catalysed by nucleoside-diphosphate kinase: awd, nmdyn-D6.
- dITP => 2'-Deoxyinosine 5'-phosphate. dITP + H2O <=> 2'-Deoxyinosine 5'-phosphate + Diphosphate (R03531, EC 3.6.1.66). Catalysed by XTP/dITP diphosphohydrolase: 123305618.
- 2'-Deoxyinosine 5'-phosphate => Deoxyinosine. 2'-Deoxyinosine 5'-phosphate + H2O <=> Deoxyinosine + Orthophosphate (R12958, EC 3.1.3.5, 3.1.3.89). Catalysed by 5'-nucleotidase: Nt5b, 123302768; 5'-deoxynucleotidase: 123302253; 5'-nucleotidase: 123300949.
- Deoxyinosine <=> Hypoxanthine. Deoxyinosine + Orthophosphate <=> Hypoxanthine + 2-Deoxy-D-ribose 1-phosphate (R02748, EC 2.4.2.1). Catalysed by purine-nucleoside phosphorylase: 123298056, 123299280.
- IDP <=> ITP. ATP + IDP <=> ADP + ITP (R00722, EC 2.7.4.6). Catalysed by nucleoside-diphosphate kinase: awd, nmdyn-D6.
- IDP => IMP. IDP + H2O <=> IMP + Orthophosphate (R00961, EC 3.6.1.6). Catalysed by ectonucleoside triphosphate diphosphohydrolase 5/6: NTPase; soluble calcium-activated nucleotidase 1: 123294525.
- dAMP <=> dADP. ATP + dAMP <=> ADP + dADP (R01547, EC 2.7.4.3). Catalysed by adenylate kinase: 123293615, Ak2, Ak1; adenylate kinase: Ak6.
- dAMP => Deoxyadenosine. dAMP + H2O <=> Deoxyadenosine + Orthophosphate (R02088, EC 3.1.3.5, 3.1.3.89). Catalysed by 5'-nucleotidase: Nt5b, 123302768; 5'-deoxynucleotidase: 123302253; 5'-nucleotidase: 123300949.
- Deoxyadenosine => Deoxyinosine. Deoxyadenosine + H2O <=> Deoxyinosine + Ammonia (R02556, EC 3.5.4.4). Catalysed by adenosine deaminase CECR1: 123292481, 123292743, 123294702, 123301134.
- Deoxyadenosine <=> Adenine. Deoxyadenosine + Orthophosphate <=> Adenine + 2-Deoxy-D-ribose 1-phosphate (R02557, EC 2.4.2.1). Catalysed by purine-nucleoside phosphorylase: 123298056, 123299280.

Name of this pathway: Nucleotide metabolism - Chrysoperla carnea
KEGG pathway ccrn01232
Class: Pathway map

Modules complete in this genome:
- Adenine ribonucleotide biosynthesis, IMP => ADP,ATP (M00049)
- Guanine ribonucleotide biosynthesis, IMP => GDP,GTP (M00050)
- Pyrimidine ribonucleotide biosynthesis, UMP => UDP/UTP,CDP/CTP (M00052)
- Deoxyribonucleotide biosynthesis, ADP/GDP/CDP/UDP => dATP/dGTP/dCTP/dUTP (M00053)
- Pyrimidine deoxyribonucleotide biosynthesis, UDP => dTTP (M00938)
- Guanine ribonucleotide degradation, GMP => Urate (M00959)
- Adenine ribonucleotide degradation, AMP => Urate (M00958)
